SRR9222178.asm1 (Gibbons-Lab/2021_microbiome_course_data): Transport, ABC system
Organism: an organism or community that the file does not name
20 reactions and 10 genes.
The model file names no subsystems; reactions are grouped by the subsystem or pathway that their identifiers have in BiGG, VMH, KEGG or MetaCyc, so a group may be only a fragment of its pathway.

- 4-Aminobutanoate [periplasm] + ATP [cytosol] + H2O [cytosol] -> 4-Aminobutanoate [cytosol] + ADP [cytosol] + H+ [cytosol] + Phosphate [cytosol]. GABA transport via ABC system  periplasm, encoded by k141_182_193.
- Trans 4 Hydroxy L proline [periplasm] + ATP [cytosol] + H2O [cytosol] -> Trans 4 Hydroxy L proline [cytosol] + ADP [cytosol] + H+ [cytosol] + Phosphate [cytosol]. Trans 4 Hydroxy D proline transport via ABC system, encoded by k141_189_75.
- L-alanine-L-glutamate [periplasm] + ATP [cytosol] + H2O [cytosol] -> L-alanine-L-glutamate [cytosol] + ADP [cytosol] + H+ [cytosol] + Phosphate [cytosol]. L Alaninylglutamate  LalaLglu  transport via ABC system  periplasm, encoded by k141_147_3 and k141_147_5 and k141_147_6 and k141_147_7.
- L alaninylhistidine [periplasm] + ATP [cytosol] + H2O [cytosol] -> ADP [cytosol] + L alaninylhistidine [cytosol] + H+ [cytosol] + Phosphate [cytosol]. L Alaninylhistidine  Ala His  transport via ABC system  periplasm, encoded by k141_147_3 and k141_147_5 and k141_147_6 and k141_147_7.
- L alaninylleucine [periplasm] + ATP [cytosol] + H2O [cytosol] -> ADP [cytosol] + L alaninylleucine [cytosol] + H+ [cytosol] + Phosphate [cytosol]. L Alaninylleucine  Ala Leu  transport via ABC system  periplasm, encoded by k141_147_3 and k141_147_5 and k141_147_6 and k141_147_7.
- L alaninylthreonine [periplasm] + ATP [cytosol] + H2O [cytosol] -> ADP [cytosol] + L alaninylthreonine [cytosol] + H+ [cytosol] + Phosphate [cytosol]. L Alaninylthreonine  Ala thr  transport via ABC system  periplasm, encoded by k141_147_3 and k141_147_5 and k141_147_6 and k141_147_7.
- L alaninyltryptophan [periplasm] + ATP [cytosol] + H2O [cytosol] -> ADP [cytosol] + L alaninyltryptophan [cytosol] + H+ [cytosol] + Phosphate [cytosol]. L Alaninyltryptophan  Ala Trp  transport via ABC system  periplasm, encoded by k141_147_3 and k141_147_5 and k141_147_6 and k141_147_7.
- ATP [cytosol] + L glycinylglutamine [periplasm] + H2O [cytosol] -> ADP [cytosol] + L glycinylglutamine [cytosol] + H+ [cytosol] + Phosphate [cytosol]. L Glycinylglutamine  Gly Gln  transport via ABC system  periplasm, encoded by k141_147_3 and k141_147_5 and k141_147_6 and k141_147_7.
- ATP [cytosol] + L glycinylglutamate [periplasm] + H2O [cytosol] -> ADP [cytosol] + L glycinylglutamate [cytosol] + H+ [cytosol] + Phosphate [cytosol]. L Glycinylglutamate  Gly Glu  transport via ABC system  periplasm, encoded by k141_147_3 and k141_147_5 and k141_147_6 and k141_147_7.
- ATP [cytosol] + Glycylglycine [periplasm] + H2O [cytosol] -> ADP [cytosol] + Glycylglycine [cytosol] + H+ [cytosol] + Phosphate [cytosol]. L Glycinilglycine  Gly Gly  transport via ABC system  periplasm, encoded by k141_147_3 and k141_147_5 and k141_147_6 and k141_147_7.
- ATP [cytosol] + L Glycinylmethionine [periplasm] + H2O [cytosol] -> ADP [cytosol] + L Glycinylmethionine [cytosol] + H+ [cytosol] + Phosphate [cytosol]. L Glycinylmethionine  Gly Met  transport via ABC system  periplasm, encoded by k141_147_3 and k141_147_5 and k141_147_6 and k141_147_7.
- ATP [cytosol] + Glycylphenylalanine [periplasm] + H2O [cytosol] -> ADP [cytosol] + Glycylphenylalanine [cytosol] + H+ [cytosol] + Phosphate [cytosol]. L Glycinilphenylalanin  Gly Phe  transport via ABC system  periplasm, encoded by k141_147_3 and k141_147_5 and k141_147_6 and k141_147_7.
- ATP [cytosol] + L glycinylserine [periplasm] + H2O [cytosol] -> ADP [cytosol] + L glycinylserine [cytosol] + H+ [cytosol] + Phosphate [cytosol]. L Glycinylserine  Gly Ser  transport via ABC system  periplasm, encoded by k141_147_3 and k141_147_5 and k141_147_6 and k141_147_7.
- ATP [cytosol] + H2O [cytosol] + L histidinylglycine [periplasm] -> ADP [cytosol] + H+ [cytosol] + L histidinylglycine [cytosol] + Phosphate [cytosol]. L Histidinylglycine  His Gly  transport via ABC system  periplasm, encoded by k141_147_3 and k141_147_5 and k141_147_6 and k141_147_7.
- ATP [cytosol] + H2O [cytosol] + L histidinylhistidine [periplasm] -> ADP [cytosol] + H+ [cytosol] + L histidinylhistidine [cytosol] + Phosphate [cytosol]. L Histidinylhistidine  His His  transport via ABC system  periplasm, encoded by k141_147_3 and k141_147_5 and k141_147_6 and k141_147_7.
- ATP [cytosol] + H2O [cytosol] + Leucylleucine [periplasm] -> ADP [cytosol] + H+ [cytosol] + Leucylleucine [cytosol] + Phosphate [cytosol]. L leucylleucine  leuleu  transport via ABC system  periplasm, encoded by k141_147_3 and k141_147_5 and k141_147_6 and k141_147_7.
- ATP [cytosol] + H2O [cytosol] + Phenylacetaldehyde [periplasm] -> ADP [cytosol] + H+ [cytosol] + Phenylacetaldehyde [cytosol] + Phosphate [cytosol]. Phenylacetaldehyde transport via ABC system  periplasm, encoded by k141_78_146.
- ATP [cytosol] + H2O [cytosol] + Phenethylamine [periplasm] -> ADP [cytosol] + H+ [cytosol] + Phenethylamine [cytosol] + Phosphate [cytosol]. Phenyl ethylamine transport via ABC system  periplasm, encoded by k141_78_146.
- ATP [cytosol] + H2O [cytosol] + Siroheme [periplasm] -> ADP [cytosol] + H+ [cytosol] + Phosphate [cytosol] + Siroheme [cytosol]. Siroheme transport via ABC system  periplasm to cytosol, encoded by k141_135_58.
- ATP [cytosol] + H2O [cytosol] + Urea [periplasm] -> ADP [cytosol] + H+ [cytosol] + Phosphate [cytosol] + Urea [cytosol]. Urea transport via ABC system (periplasm), encoded by k141_0_37 or k141_148_15. Rhea 32803, 32804; MetaNetX MNXR105155.